KBase model GCF_000265295.1: D-Alanine metabolism
Organism: Sulfurospirillum barnesii SES-3
3 reactions and 2 genes.
The model file names no subsystems; reactions are grouped by the subsystem or pathway that their identifiers have in BiGG, VMH, KEGG or MetaCyc, so a group may be only a fragment of its pathway.

1. alanine racemase (rxn00283_c0), EC 5.1.1.1
   L-Alanine ⇌ D-Alanine  (cytosol)
   Genes: SULBA_RS02085
   KEGG R00401

2. D-Alanine:2-oxoglutarate aminotransferase (rxn00849_c0), EC 2.6.1.21
   2-Oxoglutarate + D-Alanine ⇌ Pyruvate + D-Glutamate  (cytosol)
   Genes: SULBA_RS05115
   KEGG R01148

3. D-AlanineD-Alanine ligase (ADP-forming) (rxn00851_c0), EC 6.3.2.4
   ATP + 2 D-Alanine → ADP + Phosphate + H+ + Ala-Ala  (cytosol)
   KEGG R01150

Genes: SULBA_RS05115, SULBA_RS02085